One subsystem of filtered-Reactions.tbl (DriesClose/Validation-PaRMMoSaHN), a genome-scale metabolic model of an organism or community that the file does not name: 12 reactions and 8 genes.

1. Acetyl-CoA carbon-dioxide ligase, EC 2.1.3.15
   Acetyl-CoA + carboxybiotin -> Malonyl-CoA + BIOT  (cytosol)
   Genes: EGBHEG_18915

2. Malonyl-CoA:[acyl-carrier-protein] S-malonyltransferase, EC 2.3.1.39
   Malonyl-CoA + ACP -> CoA + Malonyl-acyl-carrierprotein-  (cytosol)
   Genes: EGBHEG_18885

3. Octanoyl-[acyl-carrier protein]:malonyl-[acyl-carrier-protein] C-acyltransferase (decarboxylating), EC 2.3.1.179, 2.3.1.41
   H+ + Octanoyl-ACP + Malonyl-acyl-carrierprotein- -> CO2 + 3-oxodecanoyl-acp + ACP  (cytosol)
   Genes: EGBHEG_11405 or EGBHEG_18875 or EGBHEG_18885 or EGBHEG_18895 or EGBHEG_25505 or EGBHEG_25510 or EGBHEG_25580

4. acetyl-CoA:[acyl-carrier-protein] S-acetyltransferase, EC 2.3.1.180
   Acetyl-CoA + ACP <-> CoA + Acetyl-ACP  (cytosol)
   Genes: EGBHEG_18875 or EGBHEG_18885 or EGBHEG_25580

5. Acyl-[acyl-carrier-protein]:malonyl-[acyl-carrier-protein] C-acyltransferase (decarboxylating), EC 2.3.1.179, 2.3.1.41
   H+ + Malonyl-acyl-carrierprotein- + Acetyl-ACP -> CO2 + Acetoacetyl-ACP + ACP  (cytosol)
   Genes: EGBHEG_11405 or EGBHEG_18875 or EGBHEG_18885 or EGBHEG_18895 or EGBHEG_25505 or EGBHEG_25510 or EGBHEG_25580

6. Tetradecanoyl-[acyl-carrier protein]:malonyl-[acyl-carrier-protein] C-acyltransferase (decarboxylating), EC 2.3.1.179, 2.3.1.41
   H+ + Myristoyl-ACP + Malonyl-acyl-carrierprotein- -> CO2 + 3-oxohexadecanoyl-acp + ACP  (cytosol)
   Genes: EGBHEG_11405 or EGBHEG_18875 or EGBHEG_18885 or EGBHEG_18895 or EGBHEG_25505 or EGBHEG_25510 or EGBHEG_25580

7. dodecanoyl-[acyl-carrier-protein]:malonyl-[acyl-carrier-protein] C-acyltransferase (decarboxylating), EC 2.3.1.179, 2.3.1.41
   H+ + Dodecanoyl-ACP + Malonyl-acyl-carrierprotein- -> CO2 + 3-oxotetradecanoyl-acp + ACP  (cytosol)
   Genes: EGBHEG_11405 or EGBHEG_18875 or EGBHEG_18885 or EGBHEG_18895 or EGBHEG_25505 or EGBHEG_25510 or EGBHEG_25580

8. butyryl-[acyl-carrier protein]:malonyl-[acyl-carrier-protein] C-acyltransferase (decarboxylating), EC 2.3.1.179, 2.3.1.41
   H+ + Butyryl-ACP + Malonyl-acyl-carrierprotein- -> CO2 + 3-Oxohexanoyl-[acp] + ACP  (cytosol)
   Genes: EGBHEG_11405 or EGBHEG_18875 or EGBHEG_18885 or EGBHEG_18895 or EGBHEG_25505 or EGBHEG_25510 or EGBHEG_25580

9. Decanoyl-[acyl-carrier protein]:malonyl-[acyl-carrier-protein] C-acyltransferase (decarboxylating), EC 2.3.1.179, 2.3.1.41
   H+ + Decanoyl-ACP + Malonyl-acyl-carrierprotein- -> CO2 + 3-oxododecanoyl-acp + ACP  (cytosol)
   Genes: EGBHEG_11405 or EGBHEG_18875 or EGBHEG_18885 or EGBHEG_18895 or EGBHEG_25505 or EGBHEG_25510 or EGBHEG_25580

10. hexanoyl-[acyl-carrier protein]:malonyl-[acyl-carrier-protein] C-acyltransferase (decarboxylating), EC 2.3.1.179, 2.3.1.41
   H+ + Hexanoyl-ACP + Malonyl-acyl-carrierprotein- -> CO2 + 3-oxooctanoyl-acp + ACP  (cytosol)
   Genes: EGBHEG_11405 or EGBHEG_18875 or EGBHEG_18885 or EGBHEG_18895 or EGBHEG_25505 or EGBHEG_25510 or EGBHEG_25580

11. beta-ketoacyl-ACP synthase (2), EC 2.3.1.180
   H+ + Acetyl-CoA + Malonyl-acyl-carrierprotein- -> CO2 + CoA + Acetoacetyl-ACP  (cytosol)
   Genes: EGBHEG_18875 or EGBHEG_25580

12. Acetyl-CoA:carbon-dioxide ligase (ADP-forming), EC 2.1.3.15
   Acetyl-CoA + Carboxybiotin-carboxyl-carrier protein -> Malonyl-CoA + Holo-[carboxylase]  (cytosol)
   Genes: EGBHEG_18915

Subsystem: fatty acid biosynthesis initiation I